A KEGG organism pathway
Organism: Corynebacterium diphtheriae HC04 (Prokaryotes > Bacteria > Actinomycetota > Corynebacterium)
The steps and any description are KEGG's general ones. This genome's genes are matched to them by orthology.

## Reaction sequence 1
Step 1: Decaprenol phosphate + UDP-N-acetyl-D-glucosamine => GlcNAc-pyrophosphoryldecaprenol. UDP-N-acetyl-D-glucosamine + Decaprenol phosphate <=> UMP + GlcNAc-pyrophosphoryldecaprenol (R12075, EC 2.7.8.35). Catalysed by UDP-GlcNAc:undecaprenyl-phosphate/decaprenyl-phosphate GlcNAc-1-phosphate transferase: rfe (CDHC04_0958).
Step 2: GlcNAc-pyrophosphoryldecaprenol + dTDP-L-rhamnose => Rhamnosyl-N-acetyl-glucosaminyl-decaprenyl diphosphate. dTDP-L-rhamnose + GlcNAc-pyrophosphoryldecaprenol <=> dTDP + Rhamnosyl-N-acetyl-glucosaminyl-decaprenyl diphosphate (R12077, EC 2.4.1.289). Catalysed by N-acetylglucosaminyl-diphospho-decaprenol L-rhamnosyltransferase: wbbL (CDHC04_0585).
Step 3: Rhamnosyl-N-acetyl-glucosaminyl-decaprenyl diphosphate + UDP-alpha-D-galactofuranose => Glycolipid 3. UDP-alpha-D-galactofuranose + Rhamnosyl-N-acetyl-glucosaminyl-decaprenyl diphosphate <=> UDP + Glycolipid 3 (R12078, EC 2.4.1.287). Catalysed by rhamnopyranosyl-N-acetylglucosaminyl-diphospho-decaprenol beta-1,3/1,4-galactofuranosyltransferase: CDHC04_0126.
Step 4: Glycolipid 3 => Glycolipid 4. UDP-alpha-D-galactofuranose + Glycolipid 3 <=> UDP + Glycolipid 4 (R12079, EC 2.4.1.287). Catalysed by rhamnopyranosyl-N-acetylglucosaminyl-diphospho-decaprenol beta-1,3/1,4-galactofuranosyltransferase: CDHC04_0126.
Step 5: Glycolipid 4 => Glycolipid 5. UDP-alpha-D-galactofuranose + Glycolipid 4 <=> UDP + Glycolipid 5 (R12080, EC 2.4.1.288). Catalysed by galactofuranosylgalactofuranosylrhamnosyl-N-acetylglucosaminyl-diphospho-decaprenol beta-1,5/1,6-galactofuranosyltransferase: glfT (CDHC04_2114).

## Other genes on the map
* aftA (CDHC04_0120): arabinofuranosyl transferase [K13686; EC 2.4.2.46]
* aftB (CDHC04_2111): arabinofuranosyltrasnferase [K13687; EC 2.4.2.-]
* aftC (CDHC04_1588): arabinofuranosyl transferase [K16647; EC 2.4.2.47]

## Compounds on the reference map, across all species
Arabinogalactan; Decaprenol phosphate; dTDP-L-rhamnose; Crosslinked peptidoglycan; AGP; Mycobacterial trehalose monomycolate; Trehalose monomycolate; mAGP; UDP-N-acetyl-D-glucosamine; GlcNAc-pyrophosphoryldecaprenol; Rhamnosyl-N-acetyl-glucosaminyl-decaprenyl diphosphate; Glycolipid 3; Glycolipid 4; Glycolipid 5; C50-P-P-GlcNAc-Rha-linked galactan polymer; (Araf)1 (Galf)12 (GlcNAc)1 (LRha)1 (PP-C50)1; UDP-alpha-D-galactofuranose

This pathway is Arabinogalactan biosynthesis - Mycobacterium - Corynebacterium diphtheriae HC04.
KEGG pathway cda00572
Class: Metabolism > Glycan biosynthesis and metabolism

Just like lipoarabinomannan (map00571), arabinogalactan (AG) is a major heteropolysaccharide found on the mycobacterium cell wall. AG consists of a linear galactan chain of galactofuranosyl (Galf) residues covalently connected to peptidoglycan (PG), with branches of three similar arabinan chains comprising arabinofuranosyl (Araf) residues. The non-reducing ends of arabinans are often covalently attached to the long fatty acids of mycolic acids. Thus, the covalently linked network of PG and mycolylated AG, termed the mycolyl-arabinogalactan-peptidoglycan (mAGP) complex, forms an exceptionally robust cell wall and provides a permeability barrier to antibiotics.

## Modules complete in this genome
* Galactofuranan biosynthesis, decaprenyl phosphate + UDP-GlcNAc (+ dTDP-Rha/UDP-Galf) => GL-5 (M00888)

## Related pathways
* Mycolic acid biosynthesis; Amino sugar and nucleotide sugar metabolism; Polyketide sugar unit biosynthesis; Peptidoglycan biosynthesis
